Cardiolipin Biosynthesis CL(15:0/20:0/i-24:0/a-25:0) (SMP0300229, PW305872)

Organism: Mus musculus
Category: Metabolite Pathway / Metabolic
Propagated by homology from PW223899

Summary
Cardiolipin (CL) is an important component of the inner mitochondrial membrane where it constitutes about 20% of the total lipid composition. It is essential for the optimal function of numerous enzymes that are involved in mitochondrial energy metabolism (Wikipedia). Cardiolipin biosynthesis occurs mainly in the mitochondria, but there also exists an alternative synthesis route for CDP-diacylglycerol that takes place in the endoplasmic reticulum. This second route may supplement this pathway. All membrane-localized enzymes are coloured dark green in the image. First, dihydroxyacetone phosphate (or glycerone phosphate) from glycolysis is used by the cytosolic enzyme glycerol-3-phosphate dehydrogenase [NAD(+)] to synthesize sn-glycerol 3-phosphate. Second, the mitochondrial outer membrane enzyme glycerol-3-phosphate acyltransferase esterifies an acyl-group to the sn-1 position of sn-glycerol 3-phosphate to form 1-acyl-sn-glycerol 3-phosphate (lysophosphatidic acid or LPA). Third, the enzyme 1-acyl-sn-glycerol-3-phosphate acyltransferase converts LPA into phosphatidic acid (PA or 1,2-diacyl-sn-glycerol 3-phosphate) by esterifying an acyl-group to the sn-2 position of the glycerol backbone. PA is then transferred to the inner mitochondrial membrane to continue cardiolipin synthesis. Fourth, magnesium-dependent phosphatidate cytidylyltransferase catalyzes the conversion of PA into CDP-diacylglycerol. Fifth, CDP-diacylglycerol--glycerol-3-phosphate 3-phosphatidyltransferase synthesizes phosphatidylglycerophosphate (PGP). Sixth, phosphatidylglycerophosphatase and protein-tyrosine phosphatase dephosphorylates PGP to form phosphatidylglycerol (PG). Last, cardiolipin synthase catalyzes the synthesis of cardiolipin by transferring a phosphatidyl group from a second CDP-diacylglycerol to PG. It requires a divalent metal cation cofactor.

Reactions among these elements
1. Dihydroxyacetone phosphate + NADH => Glycerol 3-phosphate + NAD; enzyme: Glycerol-3-phosphate dehydrogenase [NAD(+)], cytoplasmic (Gpd1)
2. CDP-DG(15:0/15:0) + Glycerol 3-phosphate => PGP(15:0/15:0) + Cytidine monophosphate; enzyme: CDP-diacylglycerol--glycerol-3-phosphate 3-phosphatidyltransferase, mitochondrial

Proteins
Glycerol-3-phosphate dehydrogenase [NAD(+)], cytoplasmic (Gpd1, P13707); Glycerol-3-phosphate dehydrogenase [NAD(+)], cytoplasmic (Gpd1, Q5DTS5); 1-Acyl-sn-glycerol-3-phosphate acyltransferase epsilon (Agpat5, Q9D1E8); 1-acyl-sn-glycerol-3-phosphate acyltransferase epsilon (Agpat5, Q8CGN6); Phosphatidate cytidylyltransferase 2 (Cds2, Q99L43); Phosphatidate cytidylyltransferase 2 (Cds2, Q6NSU1); CDP-diacylglycerol--glycerol-3-phosphate 3-phosphatidyltransferase, mitochondrial (Pgs1, Q8BHF7); CDP-diacylglycerol--glycerol-3-phosphate 3-phosphatidyltransferase, mitochondrial (Pgs1, Q8R4R7); Phosphatidylglycerophosphatase and protein-tyrosine phosphatase 1 (Ptpmt1, Q66GT5); Phosphatidylglycerophosphatase and protein-tyrosine phosphatase 1 (Ptpmt1, Q9D622); Glycerol-3-phosphate acyltransferase; Cardiolipin synthase

Genes in the diagram
Gpam, Crls1

Metabolites
CDP-DG(15:0/15:0); Coenzyme A; Cytidine monophosphate; Cytidine triphosphate; Dihydroxyacetone phosphate; Glycerol 3-phosphate; Hydrogen Ion; LysoPA(15:0/0:0); NAD; NADH; Oleoyl-CoA; PA(15:0/15:0); PG(16:0/16:0); PGP(15:0/15:0); Phosphate; Pyrophosphate; Tetradecanoyl-CoA ; Water

References
PMID 3027100, PMID 3755721, PMID 3015943, PMID 1721057, PMID 16682971, PMID 16141072